# Glyoxylate and dicarboxylate metabolism - Salmonella enterica subsp. enterica serovar Dublin
KEGG pathway sed00630
Organism: Salmonella enterica subsp. enterica serovar Dublin (Prokaryotes > Bacteria > Enterobacteria > Salmonella)
Derived from the reference map by orthology, which does not show that the pathway is active here.
Class: Metabolism > Carbohydrate metabolism

Glyoxylate cycle (module M00012, complete in this genome):
1) Acetyl-CoA + Oxaloacetate <=> Citrate. Citrate + CoA <=> Acetyl-CoA + H2O + Oxaloacetate (R00351, EC 2.3.3.1, 2.3.3.5). Catalysed by citrate synthase: gltA (SeD_A0825); 2-methylcitrate synthase: prpC (SeD_A0401).
2) Citrate <=> cis-Aconitate. Citrate <=> cis-Aconitate + H2O (R01325, EC 4.2.1.3). Catalysed by aconitate hydratase 2 / 2-methylisocitrate dehydratase: acnB (SeD_A0172); aconitate hydratase A / 2-methylisocitrate dehydratase: acnA (SeD_A1618).
3) cis-Aconitate <=> Isocitrate. Isocitrate <=> cis-Aconitate + H2O (R01900, EC 4.2.1.3). Catalysed by aconitate hydratase 2 / 2-methylisocitrate dehydratase: acnB; aconitate hydratase A / 2-methylisocitrate dehydratase: acnA.
4) Isocitrate => Glyoxylate. Isocitrate <=> Succinate + Glyoxylate (R00479, EC 4.1.3.1). Catalysed by isocitrate/methylisocitrate lyase: aceA (SeD_A4593).
5) Acetyl-CoA + Glyoxylate <=> (S)-Malate. (S)-Malate + CoA <=> Acetyl-CoA + H2O + Glyoxylate (R00472, EC 2.3.3.9). Catalysed by malate synthase: aceB (SeD_A4592).
6) (S)-Malate <=> Oxaloacetate. (S)-Malate + NAD+ <=> Oxaloacetate + NADH + H+ (R00342, EC 1.1.1.37). Catalysed by malate dehydrogenase: mdh (SeD_A3719).

Further reactions:
- Acetyl-CoA => Acetoacetyl-CoA. 2 Acetyl-CoA <=> CoA + Acetoacetyl-CoA (R00238, EC 2.3.1.9). Catalysed by acetyl-CoA C-acetyltransferase: SeD_A3352.
- 2-Phosphoglycolate => Glycolate. 2-Phosphoglycolate + H2O <=> Glycolate + Orthophosphate (R01334, EC 3.1.3.18). Catalysed by phosphoglycolate phosphatase: gph (SeD_A3850).
- Hydrogen peroxide => Oxygen. 2 Hydrogen peroxide <=> Oxygen + 2 H2O (R00009, EC 1.11.1.6). Catalysed by catalase: SeD_A2026.
- Glycine => L-Serine. 5,10-Methylenetetrahydrofolate + Glycine + H2O <=> Tetrahydrofolate + L-Serine (R00945, EC 2.1.2.1). Catalysed by glycine hydroxymethyltransferase: glyA (SeD_A2930), glyA (SeD_A4508).
- Hydroxypyruvate => D-Glycerate. D-Glycerate + NAD+ <=> Hydroxypyruvate + NADH + H+ (R01388, EC 1.1.1.81). Catalysed by glyoxylate/hydroxypyruvate/2-ketogluconate reductase: SeD_A4029; glyoxylate/hydroxypyruvate reductase: SeD_A2239.
- Hydroxypyruvate => D-Glycerate. D-Glycerate + NADP+ <=> Hydroxypyruvate + NADPH + H+ (R01392, EC 1.1.1.79, 1.1.1.81). Catalysed by glyoxylate/hydroxypyruvate/2-ketogluconate reductase: SeD_A4029; glyoxylate/hydroxypyruvate reductase: SeD_A2239.
- Glycine => Ammonia. Glycine + Tetrahydrofolate + NAD+ <=> 5,10-Methylenetetrahydrofolate + Ammonia + CO2 + NADH + H+ (R01221, EC 1.4.1.27). Catalysed by glycine cleavage system P protein (glycine dehydrogenase): gcvP (SeD_A3390); dihydrolipoyl dehydrogenase: lpdA (SeD_A0167); glycine cleavage system T protein (aminomethyltransferase): gcvT (SeD_A3392); glycine cleavage system H protein: gcvH (SeD_A3391).
- Glyoxylate => 2-Hydroxy-3-oxopropanoate. 2 Glyoxylate <=> 2-Hydroxy-3-oxopropanoate + CO2 (R00013, EC 4.1.1.47). Catalysed by tartronate-semialdehyde synthase: gcl (SeD_A0566).
- Formate <=> CO2. Formate + NAD+ <=> H+ + CO2 + NADH (R00519, EC 1.17.1.9). Catalysed by formate dehydrogenase iron-sulfur subunit: fdoH (SeD_A4427); formate dehydrogenase subunit gamma: fdoI (SeD_A4426).
- Glycolate <=> Glyoxylate. Glycolate + NADP+ <=> Glyoxylate + NADPH + H+ (R00465, EC 1.1.1.79). Catalysed by glyoxylate/hydroxypyruvate/2-ketogluconate reductase: SeD_A4029; glyoxylate/hydroxypyruvate reductase: SeD_A2239.
- L-Glutamate => L-Glutamine. ATP + L-Glutamate + Ammonia <=> ADP + Orthophosphate + L-Glutamine (R00253, EC 6.3.1.2). Catalysed by glutamine synthetase: glnA (SeD_A4396).
- Hydroxypyruvate <=> 2-Hydroxy-3-oxopropanoate (R01394, EC 5.3.1.22). Catalysed by hydroxypyruvate isomerase: hyi (SeD_A0567).
- D-Glycerate <=> 2-Hydroxy-3-oxopropanoate. D-Glycerate + NAD+ <=> 2-Hydroxy-3-oxopropanoate + NADH + H+ (R01745, EC 1.1.1.60). Catalysed by 2-hydroxy-3-oxopropionate reductase: SeD_A0568, garR (SeD_A3607).
- D-Glycerate <=> 2-Hydroxy-3-oxopropanoate. D-Glycerate + NADP+ <=> 2-Hydroxy-3-oxopropanoate + NADPH + H+ (R01747, EC 1.1.1.60). Catalysed by 2-hydroxy-3-oxopropionate reductase: SeD_A0568, garR.
- D-Glycerate => 2-Phospho-D-glycerate. D-Glycerate + ATP <=> 2-Phospho-D-glycerate + ADP (R08572, EC 2.7.1.165). Catalysed by glycerate 2-kinase: SeD_A0573, SeD_A2858, SeD_A3279.
- Acetate => Acetyl-CoA. ATP + Acetate + CoA <=> AMP + Diphosphate + Acetyl-CoA (R00235, EC 6.2.1.1). Catalysed by acetyl-CoA synthetase: acsA (SeD_A4670).
- (R,R)-Tartaric acid <=> Oxaloacetate. (R,R)-Tartaric acid <=> Oxaloacetate + H2O (R00339, EC 4.2.1.32). Catalysed by L(+)-tartrate dehydratase alpha subunit: SeD_A3715; L(+)-tartrate dehydratase beta subunit: SeD_A3714.
- 4-Hydroxy-2-oxoglutarate <=> Pyruvate + Glyoxylate (R00470, EC 4.1.3.42). Catalysed by 2-dehydro-3-deoxyphosphogluconate aldolase / (4S)-4-hydroxy-2-oxoglutarate aldolase: eda (SeD_A1365).
- N-Formylderivatives => Formate. 10-Formyltetrahydrofolate + H2O <=> Formate + Tetrahydrofolate (R00944, EC 3.5.1.10). Catalysed by formyltetrahydrofolate deformylase: purU (SeD_A1572).
- Ethylene glycol <=> Glycolaldehyde. Ethylene glycol + NAD+ <=> Glycolaldehyde + NADH + H+ (R01781, EC 1.1.1.77). Catalysed by lactaldehyde reductase: fucO (SeD_A3296).

Compounds on the reference map, across all species:
Oxygen; CO2; Ammonia; Pyruvate; Acetyl-CoA; L-Glutamate; 2-Oxoglutarate; Hydrogen peroxide; Acetate; Oxaloacetate; Glycine; Succinate; Glyoxylate; L-Aspartate; Formate; L-Glutamine; L-Serine; Succinyl-CoA; Propanoyl-CoA; Glycerone phosphate; Butanoyl-CoA; (S)-Malate; Citrate; Glycolate; Hydroxypyruvate; 3-Phospho-D-glycerate; Oxalate; D-Glycerate; Glycolaldehyde; Isocitrate; Oxalyl-CoA; Acetoacetyl-CoA; cis-Aconitate; meso-Tartaric acid; 2-Phospho-D-glycerate; (S)-Methylmalonyl-CoA; Formyl-CoA; Crotonoyl-CoA; Pentanoyl-CoA; (R,R)-Tartaric acid; Dihydroxyfumarate; 2-Phosphoglycolate; 4-Hydroxy-2-oxoglutarate; 2-Hydroxy-3-oxopropanoate; D-Ribulose 1,5-bisphosphate; (R)-Methylmalonyl-CoA; Ethylene glycol; Mesaconate; 3-Ethylmalate; 3-Oxalomalate; 3-Propylmalate; Formyl phosphate; 2-Hydroxy-3-oxoadipate; 2-Hydroxy-3-oxosuccinate; trans-2,3-Epoxysuccinate; (R)-3-Hydroxybutanoyl-CoA; L-threo-3-Methylaspartate; L-Malyl-CoA; Iminoaspartate; L-erythro-3-Methylmalyl-CoA; 2-Methylfumaryl-CoA; N-Formylderivatives; (2S)-Ethylmalonyl-CoA; (2S)-Methylsuccinyl-CoA; D-erythro-3-Hydroxyaspartate; (2R)-Ethylmalonyl-CoA; D-Ribulose 1-phosphate

Modules complete in this genome:
- Glyoxylate cycle (M00012)
- Glycine cleavage system (M00621)

Related pathways:
- Glycolysis / Gluconeogenesis; Citrate cycle (TCA cycle); Pentose phosphate pathway; Ascorbate and aldarate metabolism; Fatty acid degradation; Purine metabolism; Alanine, aspartate and glutamate metabolism; Glycine, serine and threonine metabolism; Cysteine and methionine metabolism; Pyruvate metabolism; Carbon fixation by Calvin cycle; Vitamin B6 metabolism; Nitrogen metabolism
